Skeletal Muscle ['T3(81403)'] (ACabbia/tissueModels-distance): Inositol phosphate metabolism
Organism: an organism or community that the file does not name
32 reactions and 55 genes.
The model file names no subsystems; reactions are grouped by the subsystem or pathway that their identifiers have in BiGG, VMH, KEGG or MetaCyc, so a group may be only a fragment of its pathway.

1. diphosphoinositol-1,3,4,6-tetrakisphosphate diphosphohydrolase, nucleus
   H2O + myo-inositol hexakisphosphate(12-) → myo-inositol 1,3,4,5,6-pentakisphosphate(10-) + phosphate  (nucleus)
   Genes: HGNC:17269 or HGNC:17313 or HGNC:18360

2. inositol-1,3,4,5,6-pentakisphosphate 2-kinase
   ATP(4-) + myo-inositol 1,3,4,5,6-pentakisphosphate(10-) → ADP(3-) + H+ + myo-inositol hexakisphosphate(12-)  (cytoplasm)

3. diphosphoinositol-1,3,4,6-tetrakisphosphate diphosphohydrolase
   H2O + myo-inositol hexakisphosphate(12-) → myo-inositol 1,3,4,5,6-pentakisphosphate(10-) + phosphate  (cytoplasm)
   Genes: HGNC:17269 or HGNC:18360

4. inositol-1,3,4,5-trisphosphate 5-phosphatase
   H2O + 1D-myo-inositol 1,3,4,5-tetrakisphosphate(8-) → 1D-myo-inositol 1,3,4-trisphosphate(6-) + phosphate  (cytoplasm)
   Genes: HGNC:11503 or HGNC:21474 or HGNC:6076 or HGNC:6077 or HGNC:6079 or HGNC:6080 or HGNC:8956

5. inositol-1,3,4-trisphosphate 1-phosphatase, EC 3.1.3.57
   H2O + 1D-myo-inositol 1,3,4-trisphosphate(6-) → 1D-myo-inositol 3,4-bisphosphate + phosphate  (cytoplasm)
   Genes: HGNC:6071

6. inositol-3,4-bisphosphate 4-phosphatase, EC 3.1.3.66
   H2O + 1D-myo-inositol 3,4-bisphosphate → 1D-myo-inositol 3-phosphate(2-) + phosphate  (cytoplasm)
   Genes: HGNC:6074 or HGNC:6075

7. myo-inositol 3-phosphatase, EC 3.1.3.25
   H2O + 1D-myo-inositol 3-phosphate(2-) → myo-inositol + phosphate  (cytoplasm)
   Genes: HGNC:6050 or HGNC:6051

8. inositol-1,4,5-trisphosphate 3-kinase
   ATP(4-) + 1D-myo-inositol 1,4,5-trisphosphate(6-) → ADP(3-) + H+ + 1D-myo-inositol 1,3,4,5-tetrakisphosphate(8-)  (cytoplasm)
   Genes: HGNC:14897 or HGNC:6178 or HGNC:6179

9. inositol-1,4,5-trisphosphate 5-phosphatase
   H2O + 1D-myo-inositol 1,4,5-trisphosphate(6-) → 1D-myo-inositol 1,4-bisphosphate(4-) + phosphate  (cytoplasm)
   Genes: HGNC:11503 or HGNC:21474 or HGNC:6076 or HGNC:6077 or HGNC:6079 or HGNC:6080 or HGNC:8956

10. inositol-1,4-bisphosphate 1-phosphatase, EC 3.1.3.57
   H2O + 1D-myo-inositol 1,4-bisphosphate(4-) → 1D-myo-inositol 4-phosphate(2-) + phosphate  (cytoplasm)
   Genes: HGNC:6071

11. myo-inositol 4-phosphatase, EC 3.1.3.25
   H2O + 1D-myo-inositol 4-phosphate(2-) → myo-inositol + phosphate  (cytoplasm)
   Genes: HGNC:6050 or HGNC:6051

12. phosphatidylinositol-3,4,5-trisphosphate 3-phosphatase
   H2O + 5 H+ + 1-phosphatidyl-1D-myo-inositol 3,4,5-trisphosphate(7-) → 1-phosphatidyl-1D-myo-inositol 4,5-bisphosphate + phosphate  (cytoplasm)
   Genes: HGNC:9588

13. phosphatidylinositol 4,5-bisphosphate 3-kinase
   ATP(4-) + 1-phosphatidyl-1D-myo-inositol 4,5-bisphosphate → ADP(3-) + 6 H+ + 1-phosphatidyl-1D-myo-inositol 3,4,5-trisphosphate(7-)  (cytoplasm)
   Genes: (HGNC:16977 and HGNC:8978) or (HGNC:30035 and HGNC:8978) or (HGNC:8975 and HGNC:8979) or (HGNC:8975 and HGNC:8980) or (HGNC:8975 and HGNC:8981) or (HGNC:8976 and HGNC:8979) or (HGNC:8976 and HGNC:8980) or (HGNC:8976 and HGNC:8981) or (HGNC:8977 and HGNC:8979) or (HGNC:8977 and HGNC:8980) or (HGNC:8977 and HGNC:8981)

14. phosphatidylinositol-3,4,5-trisphosphate 5-phosphatase
   H2O + 1-phosphatidyl-1D-myo-inositol 3,4,5-trisphosphate(7-) → 1-phosphatidyl-1D-myo-inositol 3,4-bisphosphate(5-) + phosphate  (cytoplasm)
   Genes: HGNC:11503 or HGNC:11504 or HGNC:21474 or HGNC:6076 or HGNC:6077 or HGNC:6079 or HGNC:6080 or HGNC:8956

15. phosphatidylinositol 3,4-bisphosphate 5-kinase
   ATP(4-) + 1-phosphatidyl-1D-myo-inositol 3,4-bisphosphate(5-) → ADP(3-) + H+ + 1-phosphatidyl-1D-myo-inositol 3,4,5-trisphosphate(7-)  (cytoplasm)
   Genes: HGNC:8994 or HGNC:8995 or HGNC:8996

16. phosphatidylinositol-4,5-bisphosphate 4-phosphatase
   H2O + 1-phosphatidyl-1D-myo-inositol 4,5-bisphosphate → 5 H+ + 1-phosphatidyl-1D-myo-inositol 5-phosphate(3-) + phosphate  (cytoplasm)

17. phosphatidylinositol-5-phosphate 3-kinase
   ATP(4-) + 1-phosphatidyl-1D-myo-inositol 5-phosphate(3-) → ADP(3-) + H+ + 1-phosphatidyl-1D-myo-inositol 3,5-bisphosphate(5-)  (cytoplasm)
   Genes: (HGNC:8979 and HGNC:8976) or (HGNC:30035 and HGNC:8978) or (HGNC:8979 and HGNC:8975) or (HGNC:8977 and HGNC:8979) or HGNC:8972 or HGNC:8971 or (HGNC:8977 and HGNC:8980) or (HGNC:8979 and HGNC:8977) or (HGNC:8980 and HGNC:8976) or (HGNC:8975 and HGNC:8979) or HGNC:8973 or (HGNC:8975 and HGNC:8981) or (HGNC:8976 and HGNC:8979) or (HGNC:16977 and HGNC:8978) or (HGNC:8976 and HGNC:8981) or (HGNC:8977 and HGNC:8979) or (HGNC:8980 and HGNC:8975) or HGNC:8974 or (HGNC:8977 and HGNC:8981) or (HGNC:8976 and HGNC:8979) or (HGNC:8975 and HGNC:8979)

18. phosphatidylinositol-5-phosphate 4-kinase
   ATP(4-) + 4 H+ + 1-phosphatidyl-1D-myo-inositol 5-phosphate(3-) → ADP(3-) + 1-phosphatidyl-1D-myo-inositol 4,5-bisphosphate  (cytoplasm)
   Genes: HGNC:30031 or HGNC:8983 or HGNC:8984

19. phosphatidylinositol-4,5-bisphosphate 5-phosphatase
   H2O + 1-phosphatidyl-1D-myo-inositol 4,5-bisphosphate → 5 H+ + 1-phosphatidyl-1D-myo-inositol 4-phosphate(3-) + phosphate  (cytoplasm)
   Genes: HGNC:11503 or HGNC:11504 or HGNC:21474 or HGNC:6077 or HGNC:8108

20. phosphatidylinositol 4-phosphate 3-kinase
   ATP(4-) + 1-phosphatidyl-1D-myo-inositol 4-phosphate(3-) → ADP(3-) + H+ + 1-phosphatidyl-1D-myo-inositol 3,4-bisphosphate(5-)  (cytoplasm)
   Genes: (HGNC:16977 and HGNC:8978) or (HGNC:30035 and HGNC:8978) or HGNC:8971 or HGNC:8972 or HGNC:8973 or (HGNC:8975 and HGNC:8979) or (HGNC:8975 and HGNC:8980) or (HGNC:8975 and HGNC:8981) or (HGNC:8976 and HGNC:8979) or (HGNC:8976 and HGNC:8980) or (HGNC:8976 and HGNC:8981) or (HGNC:8977 and HGNC:8979) or (HGNC:8977 and HGNC:8980) or (HGNC:8977 and HGNC:8981)

21. phosphatidylinositol 4-phosphate phospholipase C
   H2O + 1-phosphatidyl-1D-myo-inositol 4-phosphate(3-) → diglyceride + H+ + 1D-myo-inositol 1,4-bisphosphate(4-)  (cytoplasm)
   Genes: HGNC:15917 or HGNC:17175 or HGNC:19218 or HGNC:26462 or HGNC:29037 or HGNC:29185 or HGNC:9055 or HGNC:9056 or HGNC:9059 or HGNC:9060 or HGNC:9061 or HGNC:9062 or HGNC:9063 or HGNC:9065 or HGNC:9066

22. phosphatidylinositol-4-phosphate 4-phosphatase
   H2O + 1-phosphatidyl-1D-myo-inositol 4-phosphate(3-) → 1-phosphatidyl-1D-myo-inositol(1-) + phosphate  (cytoplasm)

23. phosphatidylinositol 3-kinase
   ATP(4-) + 1-phosphatidyl-1D-myo-inositol(1-) → ADP(3-) + H+ + 1-phosphatidyl-1D-myo-inositol 3-phosphate(3-)  (cytoplasm)
   Genes: (HGNC:16977 and HGNC:8978) or (HGNC:30035 and HGNC:8978) or HGNC:8971 or HGNC:8972 or HGNC:8973 or HGNC:8974 or (HGNC:8975 and HGNC:8979) or (HGNC:8975 and HGNC:8980) or (HGNC:8975 and HGNC:8981) or (HGNC:8976 and HGNC:8979) or (HGNC:8976 and HGNC:8980) or (HGNC:8976 and HGNC:8981) or (HGNC:8977 and HGNC:8979) or (HGNC:8977 and HGNC:8980) or (HGNC:8977 and HGNC:8981)

24. phosphatidylinositol 3-phosphate 4-kinase
   ATP(4-) + 1-phosphatidyl-1D-myo-inositol 3-phosphate(3-) → ADP(3-) + H+ + 1-phosphatidyl-1D-myo-inositol 3,4-bisphosphate(5-)  (cytoplasm)
   Genes: HGNC:30031 or HGNC:8983 or HGNC:8984

25. phosphatidylinositol 3-phosphate 5-kinase
   ATP(4-) + 1-phosphatidyl-1D-myo-inositol 3-phosphate(3-) → ADP(3-) + H+ + 1-phosphatidyl-1D-myo-inositol 3,5-bisphosphate(5-)  (cytoplasm)
   Genes: HGNC:8994 or HGNC:8995 or HGNC:8996

26. phosphatidylinositol 5-kinase
   ATP(4-) + 1-phosphatidyl-1D-myo-inositol(1-) → ADP(3-) + H+ + 1-phosphatidyl-1D-myo-inositol 5-phosphate(3-)  (cytoplasm)
   Genes: HGNC:8994 or HGNC:8995 or HGNC:8996

27. phosphatidylinositol phospholipase C
   H2O + 1-phosphatidyl-1D-myo-inositol(1-) → diglyceride + H+ + 1D-myo-inositol 1-phosphate(2-)  (cytoplasm)
   Genes: HGNC:15917 or HGNC:17175 or HGNC:19218 or HGNC:26462 or HGNC:29037 or HGNC:29185 or HGNC:9055 or HGNC:9056 or HGNC:9059 or HGNC:9060 or HGNC:9061 or HGNC:9062 or HGNC:9063 or HGNC:9065 or HGNC:9066

28. phosphatidylinositol 4,5-bisphosphate phospholipase C
   H2O + 1-phosphatidyl-1D-myo-inositol 4,5-bisphosphate → diglyceride + 6 H+ + 1D-myo-inositol 1,4,5-trisphosphate(6-)  (cytoplasm)
   Genes: HGNC:15917 or HGNC:17175 or HGNC:19218 or HGNC:26462 or HGNC:29037 or HGNC:29185 or HGNC:9055 or HGNC:9056 or HGNC:9059 or HGNC:9060 or HGNC:9061 or HGNC:9062 or HGNC:9063 or HGNC:9065 or HGNC:9066

29. phosphatidylinositol-3,4,5-trisphosphate 3-phosphatase, nuclear
   H2O + 5 H+ + 1-phosphatidyl-1D-myo-inositol 3,4,5-trisphosphate(7-) → 1-phosphatidyl-1D-myo-inositol 4,5-bisphosphate + phosphate  (nucleus)
   Genes: HGNC:9588

30. phosphatidylinositol 4,5-bisphosphate 3-kinase, nuclear
   ATP(4-) + 1-phosphatidyl-1D-myo-inositol 4,5-bisphosphate → ADP(3-) + 6 H+ + 1-phosphatidyl-1D-myo-inositol 3,4,5-trisphosphate(7-)  (nucleus)

31. phosphatidylinositol-4,5-bisphosphate 5-phosphatase, nuclear
   H2O + 1-phosphatidyl-1D-myo-inositol 4,5-bisphosphate → 5 H+ + 1-phosphatidyl-1D-myo-inositol 4-phosphate(3-) + phosphate  (nucleus)

32. phosphatidylinositol 4-phosphate 5-kinase, nuclear
   ATP(4-) + 4 H+ + 1-phosphatidyl-1D-myo-inositol 4-phosphate(3-) → ADP(3-) + 1-phosphatidyl-1D-myo-inositol 4,5-bisphosphate  (nucleus)

Genes: HGNC:11503, HGNC:21474, HGNC:6076, HGNC:6077, HGNC:6079, HGNC:6080, HGNC:8956, HGNC:6071, HGNC:14897, HGNC:6178, HGNC:6179, HGNC:6074, HGNC:6075, HGNC:6050, HGNC:6051, HGNC:9588, HGNC:11504, HGNC:8994, HGNC:8995, HGNC:8996, HGNC:30031, HGNC:8983, HGNC:8984, HGNC:16977, HGNC:8978, HGNC:30035, HGNC:8975, HGNC:8979, HGNC:8980, HGNC:8981, HGNC:8976, HGNC:8977, HGNC:8108, HGNC:15917, HGNC:17175, HGNC:19218, HGNC:26462, HGNC:29037, HGNC:29185, HGNC:9055, HGNC:9056, HGNC:9059, HGNC:9060, HGNC:9061, HGNC:9062, HGNC:9063, HGNC:9065, HGNC:9066, HGNC:8971, HGNC:8972, HGNC:8973, HGNC:8974, HGNC:17269, HGNC:18360, HGNC:17313